A KEGG organism pathway
Organism: Actinoplanes sp. NBRC 14428 (Prokaryotes > Bacteria > Actinomycetota > Actinoplanes)
Genes are placed on KEGG's reference pathway by orthology. The organism may not use every step.

Reactions
Propenoyl-CoA <=> 3-Hydroxypropionyl-CoA. 3-Hydroxypropionyl-CoA <=> Propenoyl-CoA + H2O (R03045, EC 4.2.1.17). Catalysed by enoyl-CoA hydratase: Asp14428_57930, paaG_4 (Asp14428_60200).
3-Oxopropanoate => Acetyl-CoA. 3-Oxopropanoate + CoA + NAD+ <=> Acetyl-CoA + CO2 + NADH + H+ (R00705, EC 1.2.1.18, 1.2.1.27). Catalysed by malonate-semialdehyde dehydrogenase (acetylating) / methylmalonate-semialdehyde dehydrogenase: mmsA (Asp14428_77530).
3-Oxopropanoate => Acetyl-CoA. 3-Oxopropanoate + CoA + NADP+ <=> Acetyl-CoA + CO2 + NADPH + H+ (R00706, EC 1.2.1.18). Catalysed by malonate-semialdehyde dehydrogenase (acetylating) / methylmalonate-semialdehyde dehydrogenase: mmsA.
Propanoyl-CoA => (S)-Methylmalonyl-CoA. ATP + Propanoyl-CoA + HCO3- <=> ADP + Orthophosphate + (S)-Methylmalonyl-CoA (R01859, EC 6.4.1.3). Catalysed by acetyl-CoA/propionyl-CoA/long-chain acyl-CoA carboxylase, biotin carboxylase, biotin carboxyl carrier protein: Asp14428_55000; propionyl-CoA/long-chain acyl-CoA carboxylase carboxyl transferase subunit: Asp14428_55120.
(S)-Methylmalonyl-CoA <=> (R)-Methylmalonyl-CoA. (R)-Methylmalonyl-CoA <=> (S)-Methylmalonyl-CoA (R02765, EC 5.1.99.1). Catalysed by methylmalonyl-CoA/ethylmalonyl-CoA epimerase: mce (Asp14428_59940).
(R)-Methylmalonyl-CoA <=> Succinyl-CoA (R00833, EC 5.4.99.2). Catalysed by methylmalonyl-CoA mutase, N-terminal domain: Asp14428_54890.
Propanoyl-CoA <=> Propionyladenylate. Propionyladenylate + CoA <=> AMP + Propanoyl-CoA (R00926, EC 6.2.1.1). Catalysed by acetyl-CoA synthetase: acsA (Asp14428_43280), acs (Asp14428_64870).
Propionyladenylate <=> Propanoate. ATP + Propanoate <=> Diphosphate + Propionyladenylate (R01354, EC 6.2.1.1). Catalysed by acetyl-CoA synthetase: acsA, acs.
Propanoyl phosphate <=> Propanoyl-CoA. Propanoyl-CoA + Orthophosphate <=> Propanoyl phosphate + CoA (R00921, EC 2.3.1.8). Catalysed by phosphate acetyltransferase: pta (Asp14428_58480).
2-Oxobutanoate <=> Propanoyl-CoA. 2-Oxobutanoate + CoA <=> Propanoyl-CoA + Formate (R06987, EC 2.3.1.54). Catalysed by formate C-acetyltransferase: Asp14428_08530.
Thiamin diphosphate + 2-Oxobutanoate => 2-(alpha-Hydroxypropyl)thiamine diphosphate. 2-Oxobutanoate + Thiamin diphosphate <=> 2-(alpha-Hydroxypropyl)thiamine diphosphate + CO2 (R10996, EC 1.2.4.4). Catalysed by 2-oxoisovalerate dehydrogenase E1 component subunit alpha: Asp14428_15590, pdhA (Asp14428_46220); 2-oxoisovalerate dehydrogenase E1 component subunit beta: Asp14428_15580, Asp14428_46230; 2-oxoisovalerate dehydrogenase E1 component: Asp14428_27620.
2-(alpha-Hydroxypropyl)thiamine diphosphate + Enzyme N6-(lipoyl)lysine <=> Enzyme N6-(S-propyldihydrolipoyl)lysine + Thiamin diphosphate (R10997, EC 1.2.4.4). Catalysed by 2-oxoisovalerate dehydrogenase E1 component subunit alpha: Asp14428_15590, pdhA; 2-oxoisovalerate dehydrogenase E1 component subunit beta: Asp14428_15580, Asp14428_46230; 2-oxoisovalerate dehydrogenase E1 component: Asp14428_27620.
Enzyme N6-(S-propyldihydrolipoyl)lysine => Enzyme N6-(dihydrolipoyl)lysine + Propanoyl-CoA. Propanoyl-CoA + Enzyme N6-(dihydrolipoyl)lysine <=> CoA + Enzyme N6-(S-propyldihydrolipoyl)lysine (R10998, EC 2.3.1.168). Catalysed by 2-oxoisovalerate dehydrogenase E2 component (dihydrolipoyl transacylase): pdhC (Asp14428_15570), Asp14428_46240.
Enzyme N6-(dihydrolipoyl)lysine => Enzyme N6-(lipoyl)lysine. Enzyme N6-(dihydrolipoyl)lysine + NAD+ <=> Enzyme N6-(lipoyl)lysine + NADH + H+ (R07618, EC 1.8.1.4). Catalysed by dihydrolipoyl dehydrogenase: pdhD_1 (Asp14428_26730).
Propanoate <=> Propanoyl phosphate. ATP + Propanoate <=> ADP + Propanoyl phosphate (R01353, EC 2.7.2.1). Catalysed by acetate kinase: ackA (Asp14428_58470).
beta-Alanine <=> 3-Oxopropanoate. beta-Alanine + 2-Oxoglutarate <=> 3-Oxopropanoate + L-Glutamate (R00908, EC 2.6.1.19). Catalysed by 4-aminobutyrate aminotransferase: Asp14428_77570; 4-aminobutyrate aminotransferase / (S)-3-amino-2-methylpropionate transaminase / 5-aminovalerate transaminase: gabT (Asp14428_02480).
Acetyl-CoA => Malonyl-CoA. ATP + Acetyl-CoA + HCO3- <=> ADP + Orthophosphate + Malonyl-CoA (R00742, EC 6.4.1.2). Catalysed by acetyl-CoA carboxylase, biotin carboxylase subunit: Asp14428_46850, Asp14428_76400; acetyl-CoA carboxylase biotin carboxyl carrier protein: Asp14428_58260, Asp14428_76390; acetyl-CoA/propionyl-CoA/long-chain acyl-CoA carboxylase, biotin carboxylase, biotin carboxyl carrier protein: Asp14428_55000.
(S)-Methylmalonate semialdehyde => Propanoyl-CoA. (S)-Methylmalonate semialdehyde + CoA + NAD+ <=> Propanoyl-CoA + CO2 + NADH + H+ (R00935, EC 1.2.1.27). Catalysed by malonate-semialdehyde dehydrogenase (acetylating) / methylmalonate-semialdehyde dehydrogenase: mmsA.
Succinate <=> Succinyl-CoA. ATP + Succinate + CoA <=> ADP + Orthophosphate + Succinyl-CoA (R00405, EC 6.2.1.5). Catalysed by succinyl-CoA synthetase alpha subunit: Asp14428_37320; succinyl-CoA synthetase beta subunit: sucC1 (Asp14428_37330).

Name of this pathway: Propanoate metabolism - Actinoplanes sp. NBRC 14428
KEGG pathway actr00640
Class: Metabolism > Carbohydrate metabolism
